Sulfur cycle - Variovorax paradoxus S110
KEGG pathway vap01320
Organism: Variovorax paradoxus S110 (Prokaryotes > Bacteria > Betaproteobacteria > Variovorax)
The steps and any description are KEGG's general ones. This genome's genes are matched to them by orthology.
Class: Pathway map

Sulfur is one of the six most common chemical elements CHNOPS that constitute living organisms. This map shows a biogeochemical cycle of sulfur compounds and how different microorganisms are responsible for chemical transformations under different environments including atmospheric, hydrospheric and lithospheric environments. Details of chemical reactions and responsible enzymes are shown in map00920 for Sulfur metabolism. Here chemical transformations are represented by KEGG modules, including sulfur reduction from elemental sulfur to hydrogen sulfide by sulfur-reducing bacteria and archaea, sulfide oxidation from hydrogen sulfide to elemental sulfur by sulfur-oxidizing phototrophs, sulfur oxidataion from thiosulfate to sulfate by sulfur-oxidizing chemotrophs, dissimilatory sulfate reduction by sulfate-reducing bacteria and archaea, and assimilatory sulfate reduction by both prokaryotes and eukaryotes excluding animals.

Assimilatory sulfate reduction, sulfate => H2S (module M00176, complete in this genome):
1) Sulfate => Adenylyl sulfate. ATP + Sulfate <=> Diphosphate + Adenylyl sulfate (R00529, EC 2.7.7.4). Catalysed by sulfate adenylyltransferase subunit 1: Vapar_2404; sulfate adenylyltransferase subunit 2: Vapar_2405.
2) Adenylyl sulfate => 3'-Phosphoadenylyl sulfate. ATP + Adenylyl sulfate <=> ADP + 3'-Phosphoadenylyl sulfate (R00509, EC 2.7.1.25). Catalysed by adenylylsulfate kinase: Vapar_4334.
3) 3'-Phosphoadenylyl sulfate => Sulfite. Thioredoxin + 3'-Phosphoadenylyl sulfate <=> Thioredoxin disulfide + Sulfite + Adenosine 3',5'-bisphosphate (R02021, EC 1.8.4.8). Catalysed by phosphoadenosine phosphosulfate reductase: Vapar_2406.
4) Sulfite => Hydrogen sulfide. Hydrogen sulfide + 3 NADP+ + 3 H2O <=> Sulfite + 3 NADPH + 3 H+ (R00858, EC 1.8.1.2). Catalysed by sulfite reductase (NADPH) flavoprotein alpha-component: Vapar_5028; sulfite reductase (NADPH) hemoprotein beta-component: Vapar_2408.

Further reactions:
Hydrogen sulfide => L-Cysteine. O-Acetyl-L-serine + Hydrogen sulfide <=> L-Cysteine + Acetate (R00897, EC 2.5.1.47). Catalysed by cysteine synthase: Vapar_0865, Vapar_3479.

Modules complete in this genome:
Cysteine biosynthesis, serine => cysteine (M00021)
Assimilatory sulfate reduction, sulfate => H2S (M00176)
